AGORA2 Streptococcus mutans NFSM2: genome-scale metabolic model of Streptococcus mutans NFSM2 (version 2.01)
AGORA2 reconstructs the metabolism of human-associated microbes: drafts from KBase/ModelSEED refined with the DEMETER pipeline (Heinken et al. 2023, PMID 36658342).

The model has 1367 reactions, 1331 metabolites and 894 genes. Metabolites by compartment: cytosol 1173, extracellular space 158.

Subsystems (reactions, genes):
- Exchange/demand reaction: 169, 124
- Transport, extracellular: 151, 107
- Glycerophospholipid metabolism: 128, 36
- Fatty acid synthesis: 108, 6
- Cell wall biosynthesis: 61, 34
- Nucleotide interconversion: 51, 46
- Glycolysis/gluconeogenesis: 30, 45
- Xenobiotics metabolism: 27, 17
- Valine, leucine, and isoleucine metabolism: 26, 20
- Folate metabolism: 26, 28
- Methionine and cysteine metabolism: 25, 37
- Pyrimidine synthesis: 22, 16
- Arginine and proline metabolism: 20, 22
- Starch and sucrose metabolism: 20, 14
- Peptide metabolism: 18, 3
- Pyruvate metabolism: 17, 28
- Ubiquinone and other terpenoid-quinone biosynthesis: 16, 1
- Purine catabolism: 16, 18
- Tryptophan metabolism: 15, 16
- Flavonoid, isoflavonoid, and polyphenol metabolism: 15, 15
- Histidine metabolism: 15, 17
- Aminosugar metabolism: 14, 19
- Glycine, serine, alanine, and threonine metabolism: 14, 14
- Pentose phosphate pathway: 13, 14
- Fructose and mannose metabolism: 13, 21
- NAD metabolism: 13, 15
- Reactions with no subsystem: 12, 14
- Phenylalanine metabolism: 12, 18
- Lysine metabolism: 11, 12
- Plant polysaccharide degradation: 11, 5
- Fatty acid oxidation: 11, 11
- Purine synthesis: 11, 11
- CoA synthesis: 10, 11
- Galactose metabolism: 10, 18
- Pentose and glucuronate interconversions: 10, 13
- Vitamin B12 metabolism: 10, 1
- Pyrimidine catabolism: 10, 15
- Propanoate metabolism: 9, 15
- Citric acid cycle: 9, 12
- Urea cycle: 8, 7
- Alanine and aspartate metabolism: 8, 8
- Sulfur metabolism: 7, 12
- Glutamate metabolism: 7, 11
- Heme synthesis: 7, 2
- Squalene and cholesterol synthesis: 7, 16
- Inositol phosphate metabolism: 7, 7
- Vitamin B6 metabolism: 6, 7
- Terpenoid backbone biosynthesis: 6, 3
- Miscellaneous: 6, 8
- Thiamine metabolism: 6, 11
- Tyrosine metabolism: 5, 12
- Beta-alanine metabolism: 5, 9
- Butanoate metabolism: 5, 9
- Glutathione metabolism: 5, 8
- Vitamin B2 metabolism: 5, 13
- O-glycan degradation: 5, 2
- Nucleotide salvage pathway: 4, 8
- N-glycan degradation: 4, 2
- Drug metabolism: 4, 4
- Nucleotide sugar metabolism: 4, 8
- Tetrahydrobiopterin metabolism: 4, 4
- Cholesterol metabolism: 4, 3
- Lipopolysaccharide biosynthesis: 4, 6
- Vitamin A metabolism: 4, 5
- Unassigned: 4, 9
- Sphingolipid metabolism: 3, 1
- Biotin metabolism: 3, 5
- Glyoxylate and dicarboxylate metabolism: 3, 5
- Benzoate degradation: 2, 4
- Zeatin biosynthesis: 2, 2
- Ascorbate and aldarate metabolism: 2, 3
- Atrazine degradation: 2, 2
- C5-branched dibasic acid metabolism: 2, 3
- Methane metabolism: 2, 2
- Bile acid metabolism: 2, 3
- tRNA Charging: 2, 1
- Histone phosphorylation: 2, 5
- Limonene and pinene degradation: 2, 2
- ROS detoxification: 2, 3
- Taurine and hypotaurine metabolism: 2, 2
- Steroid metabolism: 1, 1
- Aminobenzoate degradation: 1, 1
- Toluene degradation: 1, 1
- Geraniol degradation: 1, 2
- Biosynthesis of siderophore group nonribosomal peptides: 1, 2
- Primary amine metabolism: 1, 2
- Cyanoamino acid metabolism: 1, 2
- Oxidative phosphorylation: 1, 2
- Lipoate metabolism: 1, 1
- Carbon fixation in photosynthetic organisms: 1, 1
- Selenoamino acid metabolism: 1, 2
- Others: 1, 4
- CoA catabolism: 1, 1
- Bile acid synthesis: 1, 2